One subsystem of 1598147.0 (lanl/friendlyNets), a genome-scale metabolic model of Planococcus faecalis: 9 reactions and 4 genes.
The model file names no subsystems; reactions are grouped by the subsystem or pathway that their identifiers have in BiGG, VMH, KEGG or MetaCyc, so a group may be only a fragment of its pathway.

1. rxn41452_c0, EC 2.1.1.197
   S-Adenosyl-L-methionine + Malonyl-acyl-carrierprotein- → S-Adenosyl-homocysteine + Malonyl-acp-methyl-ester  (cytosol)

2. 3-oxo-glutaryl-[acp] methyl ester synthase
   Malonyl-acp-methyl-ester + Malonyl-acyl-carrierprotein- ⇌ CO2 + ACP + 3-Ketoglutaryl-ACP-methyl-ester  (cytosol)
   Genes: WP_058384732.1

3. 3-oxo-glutaryl-[acp] methyl ester reductase, EC 1.1.1.100
   3-Ketoglutaryl-ACP-methyl-ester + NADPH + H+ ⇌ 3-Hydroxyglutaryl-ACP-methyl-ester + NADP  (cytosol)
   Genes: WP_071153644.1

4. RXN-11477, EC 4.2.1.59
   3-Hydroxyglutaryl-ACP-methyl-ester → H2O + Enoylglutaryl-ACP-methyl-esters  (cytosol)
   Genes: WP_058384476.1

5. RXN-11478, EC 1.3.1.10
   Enoylglutaryl-ACP-methyl-esters + NADPH + H+ ⇌ Glutaryl-ACP-methyl-esters + NADP  (cytosol)
   Genes: WP_058384757.1

6. RXN-11479, EC 2.3.1.41
   Malonyl-acyl-carrierprotein- + Glutaryl-ACP-methyl-esters → CO2 + ACP + 3-Ketopimeloyl-ACP-methyl-esters  (cytosol)

7. 3-oxo-pimeloyl-[acp] methyl ester reductase, EC 1.1.1.100
   3-Ketopimeloyl-ACP-methyl-esters + NADPH + H+ ⇌ NADP + 3-hydroxypimeloyl-ACP-methyl-esters  (cytosol)
   Genes: WP_071153644.1

8. RXN-11481, EC 4.2.1.59
   3-hydroxypimeloyl-ACP-methyl-esters → H2O + Enoylpimeloyl-ACP-methyl-esters  (cytosol)
   Genes: WP_058384476.1

9. RXN-11482, EC 1.3.1.10
   Enoylpimeloyl-ACP-methyl-esters + NADPH + H+ ⇌ O-[S-(6-methoxycarbonylhexanoyl)pantetheine-4'-phosphoryl]-L-serine(1-) residue + NADP  (cytosol)
   Genes: WP_058384757.1

Subsystem: biotin biosynthesis I